Fatty acid synthesis in Streptococcus mutans M21
Subsystem of AGORA2 Streptococcus mutans M21, a genome-scale metabolic model of Streptococcus mutans M21, version 2.01. It holds 108 reactions and 6 genes.

1. 10-methyl-undecanoyl-ACPmalonyl-[acyl-carrier-protein] C-acyltransferase (decarboxylating), EC 2.3.1.41
   10-methyl-undecanoyl-ACP + H+ + Malonyl-[acyl-carrier protein] -> 12-methyl-3-oxo-tridecanoyl-ACP + acyl carrier protein + CO2  (cytosol)
   Genes: SMU62_RS03710 and SMU62_RS03685

2. 12-methyl-3-oxo-tridecanoyl-ACPNADP+ oxidoreductase, EC 1.1.1.100
   12-methyl-3-oxo-tridecanoyl-ACP + H+ + NADPH <-> 12-methyl-3-hydroxy-tridecanoyl-ACP + NADP+  (cytosol)
   Genes: SMU62_RS03705

3. 12-methyl-tridecanoyl-ACPmalonyl-[acyl-carrier-protein] C-acyltransferase (decarboxylating), EC 2.3.1.41
   12-methyl-tridecanoyl-ACP + H+ + Malonyl-[acyl-carrier protein] -> 14-methyl-3-oxo-pentadecanoyl-ACP + acyl carrier protein + CO2  (cytosol)
   Genes: SMU62_RS03685 and SMU62_RS03710

4. 14-methyl-3-oxo-pentadecanoyl-ACPNADP+ oxidoreductase, EC 1.1.1.100
   14-methyl-3-oxo-pentadecanoyl-ACP + H+ + NADPH <-> 14-methyl-3-hydroxy-pentadecanoyl-ACP + NADP+  (cytosol)
   Genes: SMU62_RS03705

5. 2-methylpropionyl-ACPmalonyl-[acyl-carrier-protein] C-acyltransferase (decarboxylating), EC 2.3.1.41
   2-methylpropionyl-ACP,isobutyryl-ACP + H+ + Malonyl-[acyl-carrier protein] -> 4-methyl-3-oxo-pentanoyl-ACP + acyl carrier protein + CO2  (cytosol)
   Genes: SMU62_RS03685 and SMU62_RS03710

6. 4-methyl-3-oxo-pentanoyl-ACPNADP+ oxidoreductase, EC 1.1.1.100
   4-methyl-3-oxo-pentanoyl-ACP + H+ + NADPH <-> 4-methyl-3-hydroxy-pentanoyl-ACP + NADP+  (cytosol)
   Genes: SMU62_RS03705

7. 3-methylbutanoyl-ACPmalonyl-[acyl-carrier-protein] C-acyltransferase (decarboxylating), EC 2.3.1.41
   3-methylbutanoyl-ACP,isovaleryl-ACP + H+ + Malonyl-[acyl-carrier protein] -> 5-methyl-3-oxo-hexanoyl-ACP + acyl carrier protein + CO2  (cytosol)
   Genes: SMU62_RS03685 and SMU62_RS03710

8. 5-methyl-3-oxo-hexanoyl-ACPNADP+ oxidoreductase, EC 1.1.1.100
   5-methyl-3-oxo-hexanoyl-ACP + H+ + NADPH <-> 5-methyl-3-hydroxy-hexanoyl-ACP + NADP+  (cytosol)
   Genes: SMU62_RS03705

9. 5-methyl-3-hydroxy-hexanoyl-ACP hydro-lyase, EC 4.2.1.59
   5-methyl-3-hydroxy-hexanoyl-ACP -> 5-methyl-trans-hex-2-enoyl-ACP + H2O  (cytosol)

10. 5mthex2eACP[c][e]:nad[c]P+ oxidoreductase (A-specific), EC 1.3.1.10
   5-methyl-trans-hex-2-enoyl-ACP + H+ + NADPH -> 5-methyl-hexanoyl-ACP + NADP+  (cytosol)

11. 5-methyl-hexanoyl-ACPmalonyl-[acyl-carrier-protein] C-acyltransferase (decarboxylating), EC 2.3.1.41
   5-methyl-hexanoyl-ACP + H+ + Malonyl-[acyl-carrier protein] -> 7-methyl-3-oxo-octanoyl-ACP + acyl carrier protein + CO2  (cytosol)
   Genes: SMU62_RS03685 and SMU62_RS03710

12. 7-methyl-3-oxo-octanoyl-ACPNADP+ oxidoreductase, EC 1.1.1.100
   7-methyl-3-oxo-octanoyl-ACP + H+ + NADPH <-> 7-methyl-3-hydroxy-octanoyl-ACP + NADP+  (cytosol)
   Genes: SMU62_RS03705

13. 7-methyl-3-hydroxy-octanoyl-ACP hydro-lyase, EC 4.2.1.59
   7-methyl-3-hydroxy-octanoyl-ACP -> 7-methyl-trans-oct-2-enoyl-ACP + H2O  (cytosol)

14. 7mtoct2eACP[c][e]:nad[c]P+ oxidoreductase (A-specific), EC 1.3.1.10
   7-methyl-trans-oct-2-enoyl-ACP + H+ + NADPH -> 7-methyl-octanoyl-ACP + NADP+  (cytosol)

15. 7-methyl-octanoyl-ACPmalonyl-[acyl-carrier-protein] C-acyltransferase (decarboxylating), EC 2.3.1.41
   7-methyl-octanoyl-ACP + H+ + Malonyl-[acyl-carrier protein] -> 9-methyl-3-oxo-decanoyl-ACP + acyl carrier protein + CO2  (cytosol)
   Genes: SMU62_RS03710 and SMU62_RS03685

16. 9-methyl-3-oxo-decanoyl-ACPNADP+ oxidoreductase, EC 1.1.1.100
   9-methyl-3-oxo-decanoyl-ACP + H+ + NADPH <-> 9-methyl-3-hydroxy-decanoyl-ACP + NADP+  (cytosol)
   Genes: SMU62_RS03705

17. 9-methyl-3-hydroxy-decanoyl-ACP hydro-lyase, EC 4.2.1.59
   9-methyl-3-hydroxy-decanoyl-ACP -> 9-methyl-trans-dec-2-enoyl-ACP + H2O  (cytosol)

18. 9mtdec2eACP[c][e]:nad[c]P+ oxidoreductase (A-specific, EC 1.3.1.10
   9-methyl-trans-dec-2-enoyl-ACP + H+ + NADPH -> 9-methyl-decanoyl-ACP + NADP+  (cytosol)

19. 9-methyl-decanoyl-ACPmalonyl-[acyl-carrier-protein] C-acyltransferase (decarboxylating), EC 2.3.1.41
   9-methyl-decanoyl-ACP + H+ + Malonyl-[acyl-carrier protein] -> 11-methyl-3-oxo-dodecanoyl-ACP + acyl carrier protein + CO2  (cytosol)
   Genes: SMU62_RS03685 and SMU62_RS03710

20. 11-methyl-3-oxo-dodecanoyl-ACPNADP+ oxidoreductase, EC 1.1.1.100
   11-methyl-3-oxo-dodecanoyl-ACP + H+ + NADPH <-> 11-methyl-3-hydroxy-dodecanoyl-ACP + NADP+  (cytosol)
   Genes: SMU62_RS03705

21. 11-methyl-3-hydroxy-dodecanoyl-ACP hydro-lyase, EC 4.2.1.59
   11-methyl-3-hydroxy-dodecanoyl-ACP -> 11-methyl-trans-dodec-2-enoyl-ACP + H2O  (cytosol)

22. 11mtddec2eACP[c][e]:nad[c]P+ oxidoreductase (A-specific), EC 1.3.1.10
   11-methyl-trans-dodec-2-enoyl-ACP + H+ + NADPH -> 11-methyl-dodecanoyl-ACP + NADP+  (cytosol)

23. 11-methyl-dodecanoyl-ACPmalonyl-[acyl-carrier-protein] C-acyltransferase (decarboxylating), EC 2.3.1.41
   11-methyl-dodecanoyl-ACP + H+ + Malonyl-[acyl-carrier protein] -> 13-methyl-3-oxo-tetra-decanoyl-ACP + acyl carrier protein + CO2  (cytosol)
   Genes: SMU62_RS03710 and SMU62_RS03685

24. 13-methyl-3-oxo-tetra-decanoyl-ACPNADP+ oxidoreductase, EC 1.1.1.100
   13-methyl-3-oxo-tetra-decanoyl-ACP + H+ + NADPH <-> 13-methyl-3-hydroxy-tetra-decanoyl-ACP + NADP+  (cytosol)
   Genes: SMU62_RS03705

25. 13-methyl-3-hydroxy-tetra-decanoyl-ACP hydro-lyase, EC 4.2.1.59
   13-methyl-3-hydroxy-tetra-decanoyl-ACP -> 13-methyl-trans-tetra-dec-2-enoyl-ACP + H2O  (cytosol)

26. 13mtmrs2eACP[c][e]:nad[c]P+ oxidoreductase (A-specific), EC 1.3.1.10
   13-methyl-trans-tetra-dec-2-enoyl-ACP + H+ + NADPH -> 13-methyl-tetra-decanoyl-ACP + NADP+  (cytosol)

27. 13-methyl-tetra-decanoyl-ACPmalonyl-[acyl-carrier-protein] C-acyltransferase (decarboxylating), EC 2.3.1.41
   13-methyl-tetra-decanoyl-ACP + H+ + Malonyl-[acyl-carrier protein] -> 15-methyl-3-oxo-hexa-decanoyl-ACP + acyl carrier protein + CO2  (cytosol)
   Genes: SMU62_RS03685 and SMU62_RS03710

28. 15-methyl-3-oxo-hexa-decanoyl-ACPNADP+ oxidoreductase, EC 1.1.1.100
   15-methyl-3-oxo-hexa-decanoyl-ACP + H+ + NADPH <-> 15-methyl-3-hydroxy-hexa-decanoyl-ACP + NADP+  (cytosol)
   Genes: SMU62_RS03705

29. 15-methyl-3-hydroxy-hexa-decanoyl-ACP hydro-lyase, EC 4.2.1.59
   15-methyl-3-hydroxy-hexa-decanoyl-ACP -> 15-methyl-trans-hexa-dec-2-enoyl-ACP + H2O  (cytosol)

30. 15mtpalm2eACP[c][e]:nad[c]P+ oxidoreductase (A-specific), EC 1.3.1.10
   15-methyl-trans-hexa-dec-2-enoyl-ACP + H+ + NADPH -> 15-methyl-hexa-decanoyl-ACP + NADP+  (cytosol)

31. 4-methyl-3-oxo-hexanoyl-ACPmalonyl-[acyl-carrier-protein] C-acyltransferase (decarboxylating), EC 2.3.1.41
   2-methylbutanoyl-ACP,2-methylbutyryl-ACP + H+ + Malonyl-[acyl-carrier protein] -> 4-methyl-3-oxo-hexanoyl-ACP + acyl carrier protein + CO2  (cytosol)
   Genes: SMU62_RS03710 and SMU62_RS03685

32. 4-methyl-3-oxo-hexanoyl-ACPNADP+ oxidoreductase, EC 1.1.1.100
   4-methyl-3-oxo-hexanoyl-ACP + H+ + NADPH <-> 4-methyl-3-hydroxy-hexanoyl-ACP + NADP+  (cytosol)
   Genes: SMU62_RS03705

33. 4-methyl-3-hydroxy-hexanoyl-ACP hydro-lyase, EC 4.2.1.59
   4-methyl-3-hydroxy-hexanoyl-ACP -> 4-methyl-trans-hex-2-enoyl-ACP + H2O  (cytosol)

34. 4mthex2eACP[c][e]:nad[c]P+ oxidoreductase (A-specific), EC 1.3.1.10
   4-methyl-trans-hex-2-enoyl-ACP + H+ + NADPH -> 4-methyl-hexanoyl-ACP + NADP+  (cytosol)

35. 4-methyl-hexanoyl-ACPmalonyl-[acyl-carrier-protein] C-acyltransferase (decarboxylating), EC 2.3.1.41
   4-methyl-hexanoyl-ACP + H+ + Malonyl-[acyl-carrier protein] -> 6-methyl-3-oxo-octanoyl-ACP + acyl carrier protein + CO2  (cytosol)
   Genes: SMU62_RS03710 and SMU62_RS03685

36. 6-methyl-3-oxo-octanoyl-ACPNADP+ oxidoreductase, EC 1.1.1.100
   6-methyl-3-oxo-octanoyl-ACP + H+ + NADPH <-> 6-methyl-3-hydroxy-octanoyl-ACP + NADP+  (cytosol)
   Genes: SMU62_RS03705

37. 6-methyl-3-hydroxy-octanoyl-ACP hydro-lyase, EC 4.2.1.59
   6-methyl-3-hydroxy-octanoyl-ACP -> 6-methyl-trans-oct-2-enoyl-ACP + H2O  (cytosol)

38. 6mtoct2eACP[c][e]:nad[c]P+ oxidoreductase (A-specific), EC 1.3.1.10
   6-methyl-trans-oct-2-enoyl-ACP + H+ + NADPH -> 6-methyl-octanoyl-ACP + NADP+  (cytosol)

39. 6-methyl-octanoyl-ACPmalonyl-[acyl-carrier-protein] C-acyltransferase (decarboxylating), EC 2.3.1.41
   6-methyl-octanoyl-ACP + H+ + Malonyl-[acyl-carrier protein] -> 8-methyl-3-oxo-decanoyl-ACP + acyl carrier protein + CO2  (cytosol)
   Genes: SMU62_RS03685 and SMU62_RS03710

40. 8-methyl-3-oxo-decanoyl-ACPNADP+ oxidoreductase, EC 1.1.1.100
   8-methyl-3-oxo-decanoyl-ACP + H+ + NADPH <-> 8-methyl-3-hydroxy-decanoyl-ACP + NADP+  (cytosol)
   Genes: SMU62_RS03705

41. 8-methyl-3-hydroxy-decanoyl-ACP hydro-lyase, EC 4.2.1.59
   8-methyl-3-hydroxy-decanoyl-ACP -> 8-methyl-trans-dec-2-enoyl-ACP + H2O  (cytosol)

42. 8mtdec2eACP[c][e]:nad[c]P+ oxidoreductase (A-specific), EC 1.3.1.10
   8-methyl-trans-dec-2-enoyl-ACP + H+ + NADPH -> 8-methyl-decanoyl-ACP + NADP+  (cytosol)

43. 8-methyl-decanoyl-ACPmalonyl-[acyl-carrier-protein] C-acyltransferase (decarboxylating), EC 2.3.1.41
   8-methyl-decanoyl-ACP + H+ + Malonyl-[acyl-carrier protein] -> 10-methyl-3-oxo-dodecanoyl-ACP + acyl carrier protein + CO2  (cytosol)
   Genes: SMU62_RS03710 and SMU62_RS03685

44. 10-methyl-3-oxo-dodecanoyl-ACPNADP+ oxidoreductase, EC 1.1.1.100
   10-methyl-3-oxo-dodecanoyl-ACP + H+ + NADPH <-> 10-methyl-3-hydroxy-dodecanoyl-ACP + NADP+  (cytosol)
   Genes: SMU62_RS03705

45. 10-methyl-3-hydroxy-dodecanoyl-ACP hydro-lyase, EC 4.2.1.59
   10-methyl-3-hydroxy-dodecanoyl-ACP -> 10-methyl-trans-dodec-2-enoyl-ACP + H2O  (cytosol)

46. 10mtddec2eACP[c][e]:nad[c]P+ oxidoreductase (A-specific), EC 1.3.1.10
   10-methyl-trans-dodec-2-enoyl-ACP + H+ + NADPH -> 10-methyl-dodecanoyl-ACP + NADP+  (cytosol)

47. 10-methyl-dodecanoyl-ACPmalonyl-[acyl-carrier-protein] C-acyltransferase (decarboxylating), EC 2.3.1.41
   10-methyl-dodecanoyl-ACP + H+ + Malonyl-[acyl-carrier protein] -> 12-methyl-3-oxo-tetra-decanoyl-ACP + acyl carrier protein + CO2  (cytosol)
   Genes: SMU62_RS03685 and SMU62_RS03710

48. 12-methyl-3-oxo-tetra-decanoyl-ACPNADP+ oxidoreductase, EC 1.1.1.100
   12-methyl-3-oxo-tetra-decanoyl-ACP + H+ + NADPH <-> 12-methyl-3-hydroxy-tetra-decanoyl-ACP + NADP+  (cytosol)
   Genes: SMU62_RS03705

49. 12-methyl-3-hydroxy-tetra-decanoyl-ACP hydro-lyase, EC 4.2.1.59
   12-methyl-3-hydroxy-tetra-decanoyl-ACP -> 12-methyl-trans-tetra-dec-2-enoyl-ACP + H2O  (cytosol)

50. 12mtmrs2eACP[c][e]:nad[c]P+ oxidoreductase (A-specific), EC 1.3.1.10
   12-methyl-trans-tetra-dec-2-enoyl-ACP + H+ + NADPH -> 12-methyl-tetra-decanoyl-ACP + NADP+  (cytosol)

51. 12-methyl-tetra-decanoyl-ACPmalonyl-[acyl-carrier-protein] C-acyltransferase (decarboxylating), EC 2.3.1.41
   12-methyl-tetra-decanoyl-ACP + H+ + Malonyl-[acyl-carrier protein] -> 14-methyl-3-oxo-hexa-decanoyl-ACP + acyl carrier protein + CO2  (cytosol)
   Genes: SMU62_RS03710 and SMU62_RS03685

52. 14-methyl-3-oxo-hexa-decanoyl-ACPNADP+ oxidoreductase, EC 1.1.1.100
   14-methyl-3-oxo-hexa-decanoyl-ACP + H+ + NADPH <-> 14-methyl-3-hydroxy-hexa-decanoyl-ACP + NADP+  (cytosol)
   Genes: SMU62_RS03705

53. 14-methyl-3-hydroxy-hexa-decanoyl-ACP hydro-lyase, EC 4.2.1.59
   14-methyl-3-hydroxy-hexa-decanoyl-ACP -> 14-methyl-trans-hexa-dec-2-enoyl-ACP + H2O  (cytosol)

54. 14mtpalm2eACP[c][e]:nad[c]P+ oxidoreductase (A-specific), EC 1.3.1.10
   14-methyl-trans-hexa-dec-2-enoyl-ACP + H+ + NADPH -> 14-methyl-hexa-decanoyl-ACP + NADP+  (cytosol)

55. 4-methyl-pentanoyl-ACPmalonyl-[acyl-carrier-protein] C-acyltransferase (decarboxylating), EC 2.3.1.41
   4-methyl-pentanoyl-ACP + H+ + Malonyl-[acyl-carrier protein] -> 6-methyl-3-oxo-heptanoyl-ACP + acyl carrier protein + CO2  (cytosol)
   Genes: SMU62_RS03710 and SMU62_RS03685

56. 6-methyl-3-oxo-heptanoyl-ACPNADP+ oxidoreductase, EC 1.1.1.100
   6-methyl-3-oxo-heptanoyl-ACP + H+ + NADPH <-> 6-methyl-3-hydroxy-heptanoyl-ACP + NADP+  (cytosol)
   Genes: SMU62_RS03705

57. 6-methyl-heptanoyl-ACPmalonyl-[acyl-carrier-protein] C-acyltransferase (decarboxylating), EC 2.3.1.41
   6-methyl-heptanoyl-ACP + H+ + Malonyl-[acyl-carrier protein] -> 8-methyl-3-oxo-nonanoyl-ACP + acyl carrier protein + CO2  (cytosol)
   Genes: SMU62_RS03710 and SMU62_RS03685

58. 8-methyl-3-oxo-nonanoyl-ACPNADP+ oxidoreductase, EC 1.1.1.100
   8-methyl-3-oxo-nonanoyl-ACP + H+ + NADPH <-> 8-methyl-3-hydroxy-nonanoyl-ACP + NADP+  (cytosol)
   Genes: SMU62_RS03705

59. 8-methyl-nonanoyl-ACPmalonyl-[acyl-carrier-protein] C-acyltransferase (decarboxylating), EC 2.3.1.41
   8-methyl-nonanoyl-ACP + H+ + Malonyl-[acyl-carrier protein] -> 10-methyl-3-oxo-undecanoyl-ACP + acyl carrier protein + CO2  (cytosol)
   Genes: SMU62_RS03710 and SMU62_RS03685

60. 10-methyl-3-oxo-undecanoyl-ACPNADP+ oxidoreductase, EC 1.1.1.100
   10-methyl-3-oxo-undecanoyl-ACP + H+ + NADPH <-> 10-methyl-3-hydroxy-undecanoyl-ACP + NADP+  (cytosol)
   Genes: SMU62_RS03705

61. Fatty-Acid- Coenzyme A Ligase (Tetradecanoate), EC 6.2.1.3
   ATP + CoA + tetradecanoate (n-C14:0) -> AMP + Diphosphate + Tetradecanoyl-CoA (n-C14:0CoA)  (cytosol)
   Genes: SMU62_RS00750

62. C160 Fatty Acid Activation, EC 6.2.1.3
   ATP + CoA + Hexadecanoate (n-C16:0) -> AMP + Palmitoyl-CoA (n-C16:0CoA) + Diphosphate  (cytosol)
   Genes: SMU62_RS00750

63. Fatty-Acid- Coenzyme A Ligase (Hexadecenoate)
   ATP + CoA + Hexadecenoate (n-C16:1) <-> AMP + Hexadecenoyl-CoA (n-C16:1CoA) + Diphosphate  (cytosol)
   Genes: SMU62_RS00750

64. C180 Fatty Acid Activation, EC 6.2.1.3
   ATP + CoA + octadecanoate (n-C18:0) -> AMP + Diphosphate + Stearoyl-CoA (n-C18:0CoA)  (cytosol)
   Genes: SMU62_RS00750

65. C181 Fatty Acid Activation, EC 6.2.1.3
   ATP + CoA + octadecenoate (n-C18:1) -> AMP + Octadecenoyl-CoA (n-C18:1CoA) + Diphosphate  (cytosol)
   Genes: SMU62_RS00750

66. fatty-acid--CoA ligase (ANTEISO15), EC 6.2.1.3
   ATP + CoA + Fatty acid (Anteiso-C15:0) <-> fa4coa,Anteiso-C15:0 CoA Anteisopentadecanoyl-CoA + AMP + Diphosphate  (cytosol)
   Genes: SMU62_RS00750

67. fatty-acid--CoA ligase (ANTEISO17), EC 6.2.1.3
   ATP + CoA + Fatty acid (Anteiso-C17:0) <-> fa12coa,Anteiso-C17:0 CoA Anteisoheptadecanoyl-CoA + AMP + Diphosphate  (cytosol)
   Genes: SMU62_RS00750

68. fatty-acid--CoA ligase (ISO14), EC 6.2.1.3
   ATP + CoA + Fatty acid (Iso-C14:0) <-> AMP + fa1coa,Iso-C14:0 CoA Isotetradecanoyl-CoA + Diphosphate  (cytosol)
   Genes: SMU62_RS00750

69. fatty-acid--CoA ligase (ISO15), EC 6.2.1.3
   ATP + CoA + Fatty acid (Iso-C15:0) <-> AMP + fa3coa,Iso-C15:0 CoA Isopentadecanoyl-CoA + Diphosphate  (cytosol)
   Genes: SMU62_RS00750

70. fatty-acid--CoA ligase (ISO16), EC 6.2.1.3
   ATP + CoA + Fatty acid (iso-C16:0) <-> AMP + fa6coa,Iso-C16:0 CoA Isohexadecanoyl-CoA + Diphosphate  (cytosol)
   Genes: SMU62_RS00750

71. fatty-acid--CoA ligase (ISO17), EC 6.2.1.3
   ATP + CoA + Fatty acid (Iso-C17:0) <-> AMP + fa11coa, Iso-C17:0 CoA Isoheptadecanoyl-CoA + Diphosphate  (cytosol)
   Genes: SMU62_RS00750

72. beta-ketoacyl-ACP synthase, EC 2.3.1.41
   Acetyl-ACP + H+ + Malonyl-[acyl-carrier protein] -> acyl carrier protein + Acetoacetyl-ACP + CO2  (cytosol)
   Genes: SMU62_RS03710 and SMU62_RS03685

73. 3-oxoacyl-[acyl-carrier-protein] reductase (n-C4:0), EC 1.1.1.100
   Acetoacetyl-ACP + H+ + NADPH <-> (3R)-3-Hydroxyacyl-[acyl-carrier protein] + NADP+  (cytosol)
   Genes: SMU62_RS03705

74. 3-hydroxyacyl-[acyl-carrier-protein] dehydratase (n-C4:0), EC 4.2.1.59
   (3R)-3-Hydroxyacyl-[acyl-carrier protein] -> But-2-enoyl-[acyl-carrier protein] + H2O  (cytosol)

75. enoyl-[acyl-carrier-protein] reductase (NADH) (n-C4:0), EC 1.3.1.9
   But-2-enoyl-[acyl-carrier protein] + H+ + NADH -> Butyryl-ACP (n-C4:0ACP) + NAD+  (cytosol)

76. 3-oxoacyl-[acyl-carrier-protein] synthase (n-C6:0), EC 2.3.1.41
   Butyryl-ACP (n-C4:0ACP) + H+ + Malonyl-[acyl-carrier protein] -> 3-Oxohexanoyl-[acyl-carrier protein] + acyl carrier protein + CO2  (cytosol)
   Genes: SMU62_RS03710 and SMU62_RS03685

77. 3-oxoacyl-[acyl-carrier-protein] reductase (n-C6:0), EC 1.1.1.100
   3-Oxohexanoyl-[acyl-carrier protein] + H+ + NADPH <-> (R)-3-Hydroxyhexanoyl-[acyl-carrier protein] + NADP+  (cytosol)
   Genes: SMU62_RS03705

78. 3-hydroxyacyl-[acyl-carrier-protein] dehydratase (n-C6:0), EC 4.2.1.59
   (R)-3-Hydroxyhexanoyl-[acyl-carrier protein] -> H2O + trans-Hex-2-enoyl-[acyl-carrier protein]  (cytosol)

79. enoyl-[acyl-carrier-protein] reductase (NADH) (n-C6:0), EC 1.3.1.9
   H+ + NADH + trans-Hex-2-enoyl-[acyl-carrier protein] -> Hexanoyl-ACP (n-C6:0ACP) + NAD+  (cytosol)

80. 3-oxoacyl-[acyl-carrier-protein] synthase (n-C8:0), EC 2.3.1.41
   H+ + Hexanoyl-ACP (n-C6:0ACP) + Malonyl-[acyl-carrier protein] -> 3-Oxooctanoyl-[acyl-carrier protein] + acyl carrier protein + CO2  (cytosol)
   Genes: SMU62_RS03710 and SMU62_RS03685

81. 3-oxoacyl-[acyl-carrier-protein] reductase (n-C8:0), EC 1.1.1.100
   3-Oxooctanoyl-[acyl-carrier protein] + H+ + NADPH <-> (R)-3-Hydroxyoctanoyl-[acyl-carrier protein] + NADP+  (cytosol)
   Genes: SMU62_RS03705

82. 3-hydroxyacyl-[acyl-carrier-protein] dehydratase (n-C8:0), EC 4.2.1.59
   (R)-3-Hydroxyoctanoyl-[acyl-carrier protein] -> H2O + trans-Oct-2-enoyl-[acyl-carrier protein]  (cytosol)

83. enoyl-[acyl-carrier-protein] reductase (NADH) (n-C8:0), EC 1.3.1.9
   H+ + NADH + trans-Oct-2-enoyl-[acyl-carrier protein] -> NAD+ + Octanoyl-ACP (n-C8:0ACP)  (cytosol)

84. 3-oxoacyl-[acyl-carrier-protein] synthase (n-C10:0), EC 2.3.1.41
   H+ + Malonyl-[acyl-carrier protein] + Octanoyl-ACP (n-C8:0ACP) -> 3-Oxodecanoyl-[acyl-carrier protein] + acyl carrier protein + CO2  (cytosol)
   Genes: SMU62_RS03685 and SMU62_RS03710

85. 3-oxoacyl-[acyl-carrier-protein] reductase (n-C10:0), EC 1.1.1.100
   3-Oxodecanoyl-[acyl-carrier protein] + H+ + NADPH <-> (R)-3-Hydroxydecanoyl-[acyl-carrier protein] + NADP+  (cytosol)
   Genes: SMU62_RS03705

86. 3-hydroxyacyl-[acyl-carrier-protein] dehydratase (n-C10:0), EC 4.2.1.59
   (R)-3-Hydroxydecanoyl-[acyl-carrier protein] -> H2O + trans-Dec-2-enoyl-[acyl-carrier protein]  (cytosol)

87. enoyl-[acyl-carrier-protein] reductase (NADH) (n-C10:0), EC 1.3.1.9
   H+ + NADH + trans-Dec-2-enoyl-[acyl-carrier protein] -> Decanoyl-ACP (n-C10:0ACP) + NAD+  (cytosol)

88. 3-oxoacyl-[acyl-carrier-protein] synthase (n-C12:0), EC 2.3.1.41
   Decanoyl-ACP (n-C10:0ACP) + H+ + Malonyl-[acyl-carrier protein] -> 3-Oxododecanoyl-[acyl-carrier protein] + acyl carrier protein + CO2  (cytosol)
   Genes: SMU62_RS03710 and SMU62_RS03685

89. 3-oxoacyl-[acyl-carrier-protein] reductase (n-C12:0), EC 1.1.1.100
   3-Oxododecanoyl-[acyl-carrier protein] + H+ + NADPH <-> (R)-3-Hydroxydodecanoyl-[acyl-carrier protein] + NADP+  (cytosol)
   Genes: SMU62_RS03705

90. 3-hydroxyacyl-[acyl-carrier-protein] dehydratase (n-C12:0), EC 4.2.1.59
   (R)-3-Hydroxydodecanoyl-[acyl-carrier protein] -> H2O + trans-Dodec-2-enoyl-[acyl-carrier protein]  (cytosol)

91. enoyl-[acyl-carrier-protein] reductase (NADH) (n-C12:0), EC 1.3.1.9
   H+ + NADH + trans-Dodec-2-enoyl-[acyl-carrier protein] -> Dodecanoyl-ACP (n-C12:0ACP) + NAD+  (cytosol)

92. 3-oxoacyl-[acyl-carrier-protein] synthase (n-C14:0), EC 2.3.1.41
   Dodecanoyl-ACP (n-C12:0ACP) + H+ + Malonyl-[acyl-carrier protein] -> 3-Oxotetradecanoyl-[acyl-carrier protein] + acyl carrier protein + CO2  (cytosol)
   Genes: SMU62_RS03710 and SMU62_RS03685

93. 3-oxoacyl-[acyl-carrier-protein] reductase (n-C14:0), EC 1.1.1.100
   3-Oxotetradecanoyl-[acyl-carrier protein] + H+ + NADPH <-> (R)-3-Hydroxytetradecanoyl-[acyl-carrier protein] + NADP+  (cytosol)
   Genes: SMU62_RS03705

94. 3-hydroxyacyl-[acyl-carrier-protein] dehydratase (n-C14:0), EC 4.2.1.59
   (R)-3-Hydroxytetradecanoyl-[acyl-carrier protein] -> H2O + trans-Tetradec-2-enoyl-[acyl-carrier protein]  (cytosol)

95. enoyl-[acyl-carrier-protein] reductase (NADH) (n-C14:0), EC 1.3.1.9
   H+ + NADH + trans-Tetradec-2-enoyl-[acyl-carrier protein] -> Myristoyl-ACP (n-C14:0ACP) + NAD+  (cytosol)

96. 3-oxoacyl-[acyl-carrier-protein] synthase (n-C16:0), EC 2.3.1.41
   H+ + Malonyl-[acyl-carrier protein] + Myristoyl-ACP (n-C14:0ACP) -> 3-Oxohexadecanoyl-[acyl-carrier protein] + acyl carrier protein + CO2  (cytosol)
   Genes: SMU62_RS03710 and SMU62_RS03685

97. 3-oxoacyl-[acyl-carrier-protein] reductase (n-C16:0), EC 1.1.1.100
   3-Oxohexadecanoyl-[acyl-carrier protein] + H+ + NADPH <-> R-3-hydroxypalmitoyl-[acyl-carrier protein] + NADP+  (cytosol)
   Genes: SMU62_RS03705

98. 3-hydroxyacyl-[acyl-carrier-protein] dehydratase (n-C16:0), EC 4.2.1.59
   R-3-hydroxypalmitoyl-[acyl-carrier protein] -> H2O + trans-Hexadec-2-enoyl-[acyl-carrier protein]  (cytosol)

99. enoyl-[acyl-carrier-protein] reductase (NADH) (n-C16:0), EC 1.3.1.9
   H+ + NADH + trans-Hexadec-2-enoyl-[acyl-carrier protein] -> NAD+ + Palmitoyl-ACP (n-C16:0ACP)  (cytosol)

100. 3-oxoacyl-[acyl-carrier-protein] synthase (n-C18:0), EC 2.3.1.41
   H+ + Malonyl-[acyl-carrier protein] + Palmitoyl-ACP (n-C16:0ACP) -> 3-Oxooctadecanoyl-[acyl-carrier protein] + acyl carrier protein + CO2  (cytosol)
   Genes: SMU62_RS03685 and SMU62_RS03710

101. 3-oxoacyl-[acyl-carrier-protein] reductase (n-C18:0), EC 1.1.1.100
   3-Oxooctadecanoyl-[acyl-carrier protein] + H+ + NADPH <-> (R)-3-Hydroxyoctadecanoyl-[acyl-carrier protein] + NADP+  (cytosol)
   Genes: SMU62_RS03705

102. 3-hydroxyacyl-[acyl-carrier-protein] dehydratase (n-C18:0), EC 4.2.1.59
   (R)-3-Hydroxyoctadecanoyl-[acyl-carrier protein] -> H2O + trans-octadec-2-enoyl-[acyl-carrier protein]  (cytosol)

103. enoyl-[acyl-carrier-protein] reductase (NADH) (n-C18:0), EC 1.3.1.9
   H+ + NADH + trans-octadec-2-enoyl-[acyl-carrier protein] -> NAD+ + Octadecanoyl-ACP (n-C18:0ACP)  (cytosol)

104. Palmitoyl Coenzyme A Hydrolase
   docosanoylcoa + H2O <-> CoA + Behenic acid + H+  (cytosol)
   Genes: SMU62_RS00455 or WP_002281911.1

105. Palmitoyl Coenzyme A Hydrolase, EC 3.1.2.2
   H2O + tetracosanoyl-CoA (n-C24:0CoA) <-> CoA + H+ + lignocerate  (cytosol)
   Genes: WP_002281911.1 or SMU62_RS00455

106. RE3237
   H2O + nervonyl coenzyme A <-> CoA + H+ + nervonate  (cytosol)
   Genes: WP_002281911.1 or SMU62_RS00455

107. RE3238
   11-cis-eicosenoyl-CoA + H2O <-> Eicosenoic acid + CoA + H+  (cytosol)
   Genes: SMU62_RS00455 or WP_002281911.1

108. RE3239
   cis-13-docosenoyl-CoA + H2O <-> CoA + docosenoic acid (C22:1) + H+  (cytosol)
   Genes: WP_002281911.1 or SMU62_RS00455

Genes: SMU62_RS03705, SMU62_RS03685, SMU62_RS03710, SMU62_RS00750, SMU62_RS00455, WP_002281911.1